Tyrosine metabolism in Homo sapiens
Subsystem of blankName (saracardoso/Metabolic_Models), a genome-scale metabolic model of Homo sapiens. It holds 53 reactions and 40 genes.

1. MAR04681, EC 4.1.1.28
   H+ + phenylalanine -> CO2 + phenethylamine  (cytosol)
   Genes: DDC Closed in the default model.

2. MAR04682, EC 1.4.3.4, 1.4.3.21
   H2O + O2 + phenethylamine -> H+ + H2O2 + NH3 + phenylacetaldehyde  (cytosol)
   Genes: AOC1 or MAOB or AOC3 or AOC2 or MAOA Closed in the default model.

3. MAR04683, EC 1.2.1.5, 1.2.1.39
   H2O + NAD+ + phenylacetaldehyde -> 2 H+ + NADH + phenylacetate  (cytosol)
   Genes: ALDH3B1 or ALDH3A1 or ALDH3B2 or ALDH1A3
   Evidence: PMID 15230339 Closed in the default model.

4. MAR04686, EC 1.2.1.5
   2 H+ + NADPH + phenylacetate -> H2O + NADP+ + phenylacetaldehyde  (cytosol)
   Genes: ALDH3B1 or ALDH3A1 or ALDH3B2 or ALDH1A3
   Evidence: PMID 17379813, 18621017 Closed in the default model.

5. Formation of Tyraminium (MAR11224)
   H+ + NADPH + O2 + phenethylamine -> H2O + NADP+ + tyramine  (cytosol)
   Evidence: PMID 23683503 Closed in the default model.

6. MAR08535, EC 2.8.2.1
   PAPS + tyramine -> H+ + PAP + tyramine-O-sulfate  (cytosol)
   Genes: SULT1A1 or SULT1A2 or SULT1A4 or SULT1A3 Closed in the default model.

7. Formation of Dopamine (MAR11225)
   H+ + NADPH + O2 + tyramine -> dopamine + H2O + NADP+  (cytosol)
   Evidence: PMID 23683503 Closed in the default model.

8. MAR07689, EC 2.8.2.1
   dopamine + PAPS -> dopamine-3-O-sulfate + H+ + PAP  (cytosol)
   Genes: SULT1A1 or SULT1A2 or SULT1A4 or SULT1A3

9. Dopamine 4-O-Sulfotransferase (MAR12001), EC 2.8.2.1
   dopamine + PAPS -> H+ + PAP + Dopamine 4-O-Sulphate  (cytosol)
   Genes: SULT1A1 or SULT1A3
   Evidence: PMID 23683503

10. Dopamine 4-O-Glucuronidation (MAR12002), EC 2.4.1.17
   dopamine + UDP-glucuronate -> H+ + UDP + Dopamine-4-O-Glucuronide  (cytosol)
   Genes: (CHPF and CHSY1) or CSGALNACT1 or CSGALNACT2 or CHSY3
   Evidence: PMID 19116261

11. Dopamine 3-O-Glucuronidation (MAR12003), EC 2.4.1.17
   dopamine + UDP-glucuronate -> H+ + UDP + Dopamine-3-O-Glucuronide  (cytosol)
   Genes: (CHPF and CHSY1) or CSGALNACT1 or CSGALNACT2 or CHSY3
   Evidence: PMID 23683503

12. Tyrosinase: Dopamine Oxidation (MAR12004), EC 1.14.18.1
   2 dopamine + O2 -> 2 dopamine-O-quinone + 2 H2O  (cytosol)
   Genes: TYR
   Evidence: PMID 10563835

13. Dopamine-O-Quinone Cysteine Addition (MAR12018)
   cysteine + dopamine-O-quinone -> 5-S-Cysteinyldopamine  (cytosol)
   Evidence: PMID 9952424 Closed in the default model.

14. MAR04702, EC 4.1.1.-
   homogentisate + NADPH + O2 -> CO2 + gentisate aldehyde + H2O + NADP+  (cytosol)

15. MAR04703, EC 1.2.1.29
   gentisate aldehyde + H2O + NAD+ -> 2,5-dihydroxybenzoate + 2 H+ + NADH  (cytosol)
   Genes: AOX1
   Evidence: PMID 11569919, 16143537 Closed in the default model.

16. MAR04704, EC 1.2.3.1
   gentisate aldehyde + H2O + O2 -> 2,5-dihydroxybenzoate + H+ + H2O2  (cytosol)
   Genes: AOX1
   Evidence: PMID 11569919, 16143537

17. MAR07701, EC 1.11.1.-, 1.6.3.1
   H+ + NADPH + O2 -> H2O2 + NADP+  (cytosol)
   Genes: DUOX1 or DUOX2 Closed in the default model.

18. MAR08094
   noradrenaline + PAPS -> H+ + norepinephrine sulfate + PAP  (cytosol)
   Genes: SULT1A3

19. MAR08529, EC 1.4.3.6, 1.4.3.21, 1.4.3.22
   H2O + methylamine + O2 -> formaldehyde + H+ + H2O2 + NH3  (cytosol)
   Genes: AOC1 or AOC3 or AOC2 Closed in the default model.

20. MAR03935, EC 4.4.1.22
   formaldehyde + GSH <-> hydroxymethylglutathione  (cytosol)
   Genes: HMGCL

21. MAR08530, EC 1.1.1.1
   formaldehyde + GSH + NAD+ -> formylglutathione + H+ + NADH  (cytosol)
   Genes: ADHFE1 or ADH6 or ADH1A or ADH7 or ADH1B or ADH5 or ADH4 or ADH1C Closed in the default model.

22. MAR08534, EC 2.8.2.1
   PAPS + triiodothyronine -> 3,5,3-triiodothyronine-4-sulfate + H+ + PAP  (cytosol)
   Genes: SULT1A1 or SULT1A2 or SULT1A4 or SULT1A3 Closed in the default model.

23. MAR08537, EC 1.14.16.2
   O2 + tetrahydrobiopterin + tyrosine -> 4alpha-hydroxytetrahydrobiopterin + L-dopa  (cytosol)
   Genes: TH Closed in the default model.

24. MAR08542, EC 1.14.18.1
   2 L-dopa + O2 -> 2 H2O + 2 L-dopaquinone  (cytosol)
   Genes: TYR

25. MAR08541, EC 1.14.18.1
   O2 + 2 tyrosine -> 2 L-dopa  (cytosol)
   Genes: TYR Closed in the default model.

26. Methylamine Oxidase (MAR01515), EC 1.4.3.6
   H2O + methylamine + O2 -> formaldehyde + H2O2 + NH4+  (cytosol)
   Genes: AOC1 or AOC3 or AOC2
   Evidence: PMID 11136547, 14715500, 9131641 Closed in the default model.

27. Acetylation of Tyrosine (MAR11458), EC 2.3.1.1
   acetyl-CoA + tyrosine -> CoA + H+ + N-Acetyl-Tyrosine  (mitochondria)
   Evidence: PMID 7705801, 2507878, 11005799 Closed in the default model.

28. Alternative Route for Formation of Succinylacetone, from Fumarylacetoacetate (MAR11462)
   fumarylacetoacetate + H+ + NADH -> NAD+ + Succinyl-Acetoacetate  (cytosol)
   Evidence: PMID 270706, 8790725, 12052898, 16448836, 7246125, 8776026 Closed in the default model.

29. Alternative Route for Formation of Succinylacetone, from Succinyl-Acetoacetate (MAR11464)
   H+ + Succinyl-Acetoacetate -> CO2 + Succinylacetone  (cytosol)
   Evidence: PMID 270706, 8790725, 12052898, 16448836, 7246125, 8776026

30. Alternative Route for Formation of Succinylacetone, from Maleylacetoacetate (MAR11463)
   4-maleylacetoacetate + H+ + NADH -> NAD+ + Succinyl-Acetoacetate  (cytosol)
   Evidence: PMID 270706, 8790725, 12052898, 16448836, 7246125, 8776026

31. Formation of Vanilpyruvic Acid from Vanilalanine (MAR11467), EC 2.6.1.2
   3-O-methyldopa + AKG -> glutamate + Vanilpyruvic Acid  (cytosol)
   Genes: GPT2 or GPT Closed in the default model.

32. Formation of Vanil-Lactate (MAR11468)
   H+ + NADH + Vanilpyruvic Acid -> NAD+ + Vanil-Lactate  (cytosol) Closed in the default model.

33. Acetylation of 3-Methoxy-Tyrosine (MAR11470)
   acetyl-CoA + 3-O-methyldopa -> CoA + H+ + N-Acetylvanilalanine  (mitochondria) Closed in the default model.

34. 3, 4-Dihydroxyphenylethanol:NADP+ Reductase (MAR12005), EC 1.1.1.2
   3,4-dihydroxyphenylacetaldehyde + H+ + NADPH -> NADP+ + 3,4-Dihydroxyphenylethanol  (cytosol)
   Genes: AKR1A1
   Evidence: PMID 10797558

35. Gamma-Glutamyltransferase (MAR12014), EC 2.3.2.2
   H2O + 5-S-glutathionyl-L-dopa -> glutamate + 5-S-Cysteinylglycine Dopa  (extracellular)
   Genes: GGT5
   Evidence: PMID 9195564 Closed in the default model.

36. Cysteinylglycine Dipeptidase (MAR12015)
   H2O + 5-S-Cysteinylglycine Dopa -> glycine + 5-S-cysteinyldopa  (extracellular)
   Evidence: PMID 9195564 Closed in the default model.

37. MAR04685, EC 1.2.1.5, 1.2.1.39
   H2O + NAD+ + phenylacetaldehyde -> 2 H+ + NADH + phenylacetate  (mitochondria)
   Genes: ALDH3B1 or ALDH3A1 or ALDH3B2 or ALDH1A3
   Evidence: PMID 15230339 Closed in the default model.

38. MAR04687, EC 1.2.1.5
   2 H+ + NADPH + phenylacetate -> H2O + NADP+ + phenylacetaldehyde  (mitochondria)
   Genes: ALDH3B1 or ALDH3A1 or ALDH3B2 or ALDH1A3
   Evidence: PMID 17379813, 18621017 Closed in the default model.

39. MAR06988, EC 1.11.1.8
   2 H+ + H2O2 + 2 iodide -> 2 H2O + iodine  (cytosol)
   Genes: TPO

40. MAR08543, EC 1.11.1.8
   3-iodo-L-tyrosine + iodine -> 3,5-diiodo-L-tyrosine + H+ + iodide  (cytosol)
   Genes: TPO

41. MAR08544, EC 1.11.1.8
   iodine + tyrosine -> 3-iodo-L-tyrosine + H+ + iodide  (cytosol)
   Genes: TPO

42. MAR08533, EC 1.14.18.1
   2 2-carboxy-2,3-dihydro-5,6-dihydroxyindole + O2 -> 2 H2O + 2 L-dopachrome  (cytosol)
   Genes: TYR Closed in the default model.

43. MAR09733
   H+ + L-dopachrome -> CO2 + 5,6-dihydroxyindole  (cytosol) Closed in the default model.

44. MAR09734, EC 1.14.18.1
   O2 + 2 5,6-dihydroxyindole -> 2 H2O + 2 indole-5,6-quinone  (cytosol)
   Genes: TYR Closed in the default model.

45. MAR08540
   5,6-dihydroxyindole-2-carboxylate + O2 + indole-5,6-quinone -> H2O + eumelanin  (cytosol) Closed in the default model.

46. RE3198C (MAR03599)
   H+ + L-dopachrome + NADH -> 2-carboxy-2,3-dihydro-5,6-dihydroxyindole + NAD+  (cytosol)
   Evidence: PMID 11744399 Closed in the default model.

47. L-Dopachrome Decarboxylation (MAR12012)
   H+ + L-dopachrome -> CO2 + dopaminochrome  (cytosol)
   Evidence: PMID 23683503 Closed in the default model.

48. 2, 3-Dihydro-1H-Indole-5, 6-Dione Tautomerization (MAR12022)
   2,3-Dihydro-1H-Indole-5,6-Dione <-> dopaminochrome  (cytosol)

49. Tyrosinase: 5, 6-Dihydroxyindole Oxygen Oxidoreductase (MAR12024), EC 1.14.18.1
   2 dopaminochrome + O2 -> 2 H2O + 2 indole-5,6-quinone  (cytosol)
   Genes: TYR
   Evidence: PMID 24548101 Closed in the default model.

50. Leukoaminochrome Autoxidation (MAR12019)
   leukoaminochrome + O2 -> H2O2 + 2,3-Dihydro-1H-Indole-5,6-Dione  (cytosol)
   Evidence: PMID 22966478 Closed in the default model.

51. Dt-Diaphorase: NADP Quinone Oxireductase (MAR12020)
   H+ + NADPH + 2,3-Dihydro-1H-Indole-5,6-Dione -> leukoaminochrome + NADP+  (cytosol)
   Genes: NQO1
   Evidence: PMID 22966478

52. Dt-Diaphorase: NAD Quinone Oxireductase (MAR12021)
   H+ + NADH + 2,3-Dihydro-1H-Indole-5,6-Dione -> leukoaminochrome + NAD+  (cytosol)
   Genes: NQO1
   Evidence: PMID 22966478

53. 2, 3-Dihydro-1H-Indole-5, 6-Dione Glutathione Conjugation (MAR12023), EC 2.5.1.18
   GSH + 2,3-Dihydro-1H-Indole-5,6-Dione -> 4-S-Glutathionyl-5,6-Dihydroxyindoline  (cytosol)
   Genes: GSTM2
   Evidence: PMID 24548101 Closed in the default model.